450.90 (emmamglass/PATHGENN): Carotenoid biosynthesis
Organism: Legionella longbeachae
5 reactions and 1 gene.
The model file names no subsystems; reactions are grouped by the subsystem or pathway that their identifiers have in BiGG, VMH, KEGG or MetaCyc, so a group may be only a fragment of its pathway.
Identifiers like ccx:COCOR_00611 are KEGG genes, often of other species, which seem to stand in for this genome's matching genes.

1. S-Adenosyl-L-Methionine:Demethylspheroidene O-Methyltransferase (rxn07352_c), EC 2.1.1.-, 2.1.1.210
   3,4-Dehydrorhodopin + S-Adenosyl-L-methionine ⇌ Anhydrorhodovibrin + S-Adenosyl-homocysteine + H+  (cytosol)
   Genes: ccx:COCOR_00611

2. S-Adenosyl-L-Methionine:Demethylspheroidene O-Methyltransferase (rxn07355_c), EC 2.1.1.-, 2.1.1.210
   Hydroxyspirilloxanthin + S-Adenosyl-L-methionine ⇌ Spirilloxanthin + S-Adenosyl-homocysteine + H+  (cytosol)
   Genes: ccx:COCOR_00611

3. S-Adenosyl-L-Methionine:Demethylspheroidene O-Methyltransferase (rxn07358_c), EC 2.1.1.210
   Rhodopin + S-Adenosyl-L-methionine ⇌ 3,4-Dihydroanhydrorhodovibrin + S-Adenosyl-homocysteine + H+  (cytosol)
   Genes: ccx:COCOR_00611

4. S-Adenosyl-L-Methionine:Demethylspheroidene O-Methyltransferase (rxn07360_c), EC 2.1.1.210
   3',4'-Dihydrorhodovibrin + S-Adenosyl-L-methionine ⇌ 3,4,3',4'-Tetrahydrospirilloxanthin + S-Adenosyl-homocysteine + H+  (cytosol)
   Genes: ccx:COCOR_00611

5. S-Adenosyl-L-Methionine:Demethylspheroidene O-Methyltransferase (rxn07366_c), EC 2.1.1.210
   Demethylspheroidene + S-Adenosyl-L-methionine ⇌ Spheroidene + S-Adenosyl-homocysteine + H+  (cytosol)
   Genes: ccx:COCOR_00611